A KEGG organism pathway
Organism: Actinomyces sp. HMT897 (Prokaryotes > Bacteria > Actinomycetota > Actinomyces)
The steps and any description are KEGG's general ones. This genome's genes are matched to them by orthology.
Only part of this genome's gene assignments is listed here.

[Genes]
JJJ15_07185: peptidylprolyl isomerase [K03767; EC 5.2.1.8]

The pathway described above: Viral life cycle - HIV-1 - Actinomyces sp. HMT897
KEGG pathway acth03250
Class: Genetic Information Processing > Information processing in viruses
